gapseq_com (YunliEricHsieh/IMIC): wax esters biosynthesis II
Organism: an organism or community that the file does not name
36 reactions and 38 genes.
The model file names no subsystems; reactions are grouped by the subsystem or pathway that their identifiers have in BiGG, VMH, KEGG or MetaCyc, so a group may be only a fragment of its pathway.

1. Butanoate:CoA ligase (AMP-forming) (MNXR147173_c8)
   ATP-c0 + Butyrate-c0 + CoA-c0 => H+-c0 + PPi-c0 + Butyryl-CoA-c0 + AMP-c0  (c 8)
   Genes: HLX50_02140 or HLX50_04245 or HLX50_08315

2. fatty-acid--CoA ligase (Iso-C16:1) (MNXR136150_c8_r)
   H+-c0 + PPi-c0 + AMP-c0 + Iso-C16-c0 => ATP-c0 + CoA-c0 + Fatty acid (Iso-C16-c0  (c 8)
   Genes: HLX50_21315

3. Palmitate:CoA ligase (AMP-forming) (MNXR191008_c8)
   Palmitate-c0 + ATP-c0 + CoA-c0 => H+-c0 + PPi-c0 + Palmitoyl-CoA-c0 + AMP-c0  (c 8)
   Genes: HLX50_05355 or HLX50_09775 or HLX50_10420 or HLX50_18945 or HLX50_19225

4. fatty-acid--CoA ligase (anteiso-C17:1) (MNXR136151_c8_r)
   H+-c0 + PPi-c0 + AMP-c0 + Anteiso-C17-c0 => ATP-c0 + CoA-c0 + Fatty acid (Anteiso-C17-c0  (c 8)
   Genes: HLX50_02045

5. FACOAL140(ISO) (MNXR134815_c8)
   ATP-c0 + CoA-c0 + fa1-c0 => PPi-c0 + AMP-c0 + fa1coa-c0  (c 8)
   Genes: HLX50_01035 or HLX50_03260 or HLX50_03455 or HLX50_14990 or HLX50_20295 or HLX50_22670 or HLX50_20085 or HLX50_22525

6. fatty-acid--CoA ligase (Iso-C17:1) (MNXR136152_c8_r)
   H+-c0 + PPi-c0 + AMP-c0 + Iso-C17-c0 => ATP-c0 + CoA-c0 + Fatty acid (Iso-C17-c0  (c 8)
   Genes: HLX50_09390

7. FACOAL150(anteiso) (MNXR134816_c8)
   ATP-c0 + CoA-c0 + fa4-c0 => PPi-c0 + AMP-c0 + fa4coa-c0  (c 8)
   Genes: HLX50_01035 or HLX50_03260 or HLX50_03455 or HLX50_14990 or HLX50_20295 or HLX50_22670 or HLX50_10105

8. FACOAL150(ISO) (MNXR134817_c8)
   ATP-c0 + CoA-c0 + fa3-c0 => PPi-c0 + AMP-c0 + fa3coa-c0  (c 8)
   Genes: HLX50_01035 or HLX50_03260 or HLX50_03455 or HLX50_14990 or HLX50_20295 or HLX50_22670 or HLX50_10105

9. FACOAL160(ISO) (MNXR134818_c8)
   ATP-c0 + CoA-c0 + fa6-c0 => PPi-c0 + AMP-c0 + fa6coa-c0  (c 8)
   Genes: HLX50_01035 or HLX50_03260 or HLX50_03455 or HLX50_14990 or HLX50_20295 or HLX50_22670 or HLX50_10105

10. FACOAL170(anteiso) (MNXR134819_c8)
   ATP-c0 + CoA-c0 + fa12-c0 => PPi-c0 + AMP-c0 + fa12coa-c0  (c 8)
   Genes: HLX50_01035 or HLX50_03260 or HLX50_03455 or HLX50_14990 or HLX50_20295 or HLX50_22670 or HLX50_10105

11. FACOAL170(ISO) (MNXR134820_c8)
   ATP-c0 + CoA-c0 + fa11-c0 => PPi-c0 + AMP-c0 + fa11coa-c0  (c 8)
   Genes: HLX50_01035 or HLX50_03260 or HLX50_03455 or HLX50_14990 or HLX50_20295 or HLX50_22670 or HLX50_10105

12. acyl-coenzyme A ligase (MNXR191004_c8)
   ATP-c0 + Myristic acid-c0 + CoA-c0 => H+-c0 + PPi-c0 + Myristoyl-CoA-c0 + AMP-c0  (c 8)
   Genes: HLX50_00875

13. fatty-acid-CoA ligase (decanoate transport via vectoral Co-A coupling) (MNXR135804_c8)
   ATP-c0 [c 8] + CoA-c0 [c 8] + H+-e0 [extracellular space] + Decanoate-e0 [extracellular space] => 2 H+-c0 [c 8] + Decanoyl-CoA-c0 [c 8] + PPi-c0 [c 8] + AMP-c0 [c 8]
   Genes: HLX50_10900

14. fatty-acid-CoA ligase (dodecanoate transport via vectoral Co-A coupling) (MNXR135805_c8)
   ATP-c0 [c 8] + CoA-c0 [c 8] + H+-e0 [extracellular space] + ddca-e0 [extracellular space] => 2 H+-c0 [c 8] + PPi-c0 [c 8] + Lauroyl-CoA-c0 [c 8] + AMP-c0 [c 8]
   Genes: HLX50_00170

15. fatty-acid-CoA ligase (tetradecanoate transport via vectoral Co-A coupling) (MNXR188940_c8)
   ATP-c0 [c 8] + CoA-c0 [c 8] + H+-e0 [extracellular space] + Myristic acid-e0 [extracellular space] => 2 H+-c0 [c 8] + PPi-c0 [c 8] + Myristoyl-CoA-c0 [c 8] + AMP-c0 [c 8]
   Genes: HLX50_12195

16. fatty-acid-CoA ligase (tetradecenoate transport via vectoral Co-A coupling) (MNXR135807_c8)
   ATP-c0 [c 8] + CoA-c0 [c 8] + H+-e0 [extracellular space] + tetradecenoate-e0 [extracellular space] => H+-c0 [c 8] + PPi-c0 [c 8] + AMP-c0 [c 8] + Tetradecenoyl-CoA-c0 [c 8]
   Genes: HLX50_09545

17. fatty-acid-CoA ligase (hexadecanoate transport via vectoral Co-A coupling) (MNXR188609_c8)
   ATP-c0 [c 8] + CoA-c0 [c 8] + H+-e0 [extracellular space] + Palmitate-e0 [extracellular space] => 2 H+-c0 [c 8] + PPi-c0 [c 8] + Palmitoyl-CoA-c0 [c 8] + AMP-c0 [c 8]
   Genes: HLX50_12035

18. fatty-acid-CoA ligase (hexadecenoate transport via vectoral Co-A coupling) (MNXR135808_c8)
   ATP-c0 [c 8] + CoA-c0 [c 8] + H+-e0 [extracellular space] + hexadecenoate-e0 [extracellular space] => H+-c0 [c 8] + PPi-c0 [c 8] + Hexadecenoyl-CoA-c0 [c 8] + AMP-c0 [c 8]
   Genes: HLX50_07235

19. fatty-acid-CoA ligase (octadecanoate transport via vectoral Co-A coupling) (MNXR188563_c8)
   ATP-c0 [c 8] + CoA-c0 [c 8] + H+-e0 [extracellular space] + ocdca-e0 [extracellular space] => 2 H+-c0 [c 8] + PPi-c0 [c 8] + strcoa-c0 [c 8] + AMP-c0 [c 8]
   Genes: HLX50_12750 or HLX50_12775

20. fatty-acid-CoA ligase (octadecenoate transport via vectoral Co-A coupling) (MNXR135809_c8)
   ATP-c0 [c 8] + CoA-c0 [c 8] + H+-e0 [extracellular space] + octadecenoate-e0 [extracellular space] => H+-c0 [c 8] + PPi-c0 [c 8] + 2 Oleoyl-CoA-c0 [c 8] + AMP-c0 [c 8]
   Genes: HLX50_12750 or HLX50_12775

21. fatty-acid-CoA ligase (hexanoate transport via vectoral Co-A coupling) (MNXR135810_c8)
   ATP-c0 [c 8] + CoA-c0 [c 8] + H+-e0 [extracellular space] + Hexanoate-e0 [extracellular space] => 2 H+-c0 [c 8] + PPi-c0 [c 8] + Hexanoyl-CoA-c0 [c 8] + AMP-c0 [c 8]
   Genes: HLX50_19340

22. fatty-acid-CoA ligase (octanoate transport via vectoral Co-A coupling) (MNXR135811_c8)
   ATP-c0 [c 8] + CoA-c0 [c 8] + H+-e0 [extracellular space] + octanoate-e0 [extracellular space] => 2 H+-c0 [c 8] + Octanoyl-CoA-c0 [c 8] + PPi-c0 [c 8] + AMP-c0 [c 8]
   Genes: HLX50_06835

23. octanoyl-CoA ligase (MNXR191037_c8)
   ATP-c0 + CoA-c0 + octanoate-c0 => H+-c0 + Octanoyl-CoA-c0 + PPi-c0 + AMP-c0  (c 8)
   Genes: HLX50_05355 or HLX50_09775 or HLX50_10420 or HLX50_18945 or HLX50_19225

24. fatty-acid--CoA ligase (octadecynoate) (MNXR136032_c8)
   ATP-c0 + octadecynoate-c0 + CoA-c0 => PPi-c0 + AMP-c0 + Octadecynoyl-CoA-c0  (c 8)
   Genes: HLX50_05355 or HLX50_09775 or HLX50_10420 or HLX50_18945 or HLX50_19225

25. acyl-coenzyme A ligase (MNXR190231_c8)
   ocdca-c0 + ATP-c0 + CoA-c0 => H+-c0 + PPi-c0 + strcoa-c0 + AMP-c0  (c 8)
   Genes: HLX50_05355 or HLX50_09775 or HLX50_10420 or HLX50_18945 or HLX50_19225

26. acyl-coenzyme A ligase (MNXR191000_c8)
   ATP-c0 + ddca-c0 + CoA-c0 => H+-c0 + PPi-c0 + Lauroyl-CoA-c0 + AMP-c0  (c 8)
   Genes: HLX50_05355 or HLX50_09775 or HLX50_10420 or HLX50_18945 or HLX50_19225

27. RXN-13614.c (MNXR190996_c8)
   Decanoate-c0 + ATP-c0 + CoA-c0 => H+-c0 + Decanoyl-CoA-c0 + PPi-c0 + AMP-c0  (c 8)
   Genes: HLX50_05355 or HLX50_09775 or HLX50_10420 or HLX50_18945 or HLX50_19225

28. fatty-acid--CoA ligase (Iso-C16:1) (MNXR136150_c8)
   ATP-c0 + CoA-c0 + Fatty acid (Iso-C16-c0 => H+-c0 + PPi-c0 + AMP-c0 + Iso-C16-c0  (c 8)
   Genes: HLX50_07270

29. fatty-acid--CoA ligase (anteiso-C17:1) (MNXR136151_c8)
   ATP-c0 + CoA-c0 + Fatty acid (Anteiso-C17-c0 => H+-c0 + PPi-c0 + AMP-c0 + Anteiso-C17-c0  (c 8)
   Genes: HLX50_07270

30. fatty-acid--CoA ligase (Iso-C17:1) (MNXR136152_c8)
   ATP-c0 + CoA-c0 + Fatty acid (Iso-C17-c0 => H+-c0 + PPi-c0 + AMP-c0 + Iso-C17-c0  (c 8)
   Genes: HLX50_07270

31. fatty-acid--CoA ligase (Iso-C14:0) (MNXR136347_c8)
   ATP-c0 + CoA-c0 + fa1-c0 => PPi-c0 + AMP-c0 + Iso-C14-c0  (c 8)
   Genes: HLX50_10455

32. fatty-acid--CoA ligase (anteiso-C15:0) (MNXR136348_c8)
   ATP-c0 + CoA-c0 + fa4-c0 => PPi-c0 + AMP-c0 + Anteiso-C15-c0  (c 8)
   Genes: HLX50_22555

33. fatty-acid--CoA ligase (Iso-C15:0) (MNXR136349_c8)
   ATP-c0 + CoA-c0 + fa3-c0 => PPi-c0 + AMP-c0 + Iso-C15-c0  (c 8)
   Genes: HLX50_21030

34. fatty-acid--CoA ligase (Iso-C16:0) (MNXR136350_c8)
   ATP-c0 + CoA-c0 + fa6-c0 => PPi-c0 + AMP-c0 + Iso-C16-c0  (c 8)
   Genes: HLX50_08245

35. fatty-acid--CoA ligase (Iso-C17:0) (MNXR136352_c8)
   ATP-c0 + CoA-c0 + fa11-c0 => PPi-c0 + AMP-c0 + Iso-C17-c0  (c 8)
   Genes: HLX50_04185 or HLX50_19545

36. RXN-9644.c (MNXR151340_c8)
   Oleate-c0 + ATP-c0 + CoA-c0 => H+-c0 + PPi-c0 + 2 Oleoyl-CoA-c0 + AMP-c0  (c 8)
   Genes: HLX50_09390